One subsystem of AGORA2 Streptococcus pneumoniae GA52612, a genome-scale metabolic model of Streptococcus pneumoniae GA52612, version 2.01: 3 reactions and 2 genes.

1. 6, 7-Dihydropteridine Reductase, EC 1.5.1.34
   6,7-dihydrobiopterin + H+ + NADH -> NAD+ + 5,6,7,8-tetrahydrobiopterin  (cytosol)
   Genes: CN19_RS05805
   MetaNetX MNXR97436

2. GTP Cyclohydrolase I, EC 3.5.4.16
   GTP + H2O -> 7,8-dihydroneopterin 3-triphosphate(4-) + Formate + H+  (cytosol)
   Genes: 760858.3.273_1.peg
   Rhea 17476; KEGG R00424; MetaNetX MNXR100453

3. NADPH:6, 7-Dihydropteridine Oxidoreductase Ec:1.5.1.34
   6,7-dihydrobiopterin + H+ + NADPH -> NADP+ + 5,6,7,8-tetrahydrobiopterin  (cytosol)
   Genes: CN19_RS05805
   MetaNetX MNXR105334

Genes: CN19_RS05805, 760858.3.273_1.peg

Subsystem: Tetrahydrobiopterin metabolism